GCA_001077535.2 (dienerlab/2026_strain_course): pyruvate fermentation to ethanol III
Organism: an organism or community that the file does not name
23 reactions and 8 genes.

reaction | equation | compartment | EC | gene rule | PMID
rxn00543_c0: Ethanol:NAD+ oxidoreductase | NAD + Ethanol <-> H+ + NADH + Acetaldehyde | cytosol | 1.1.1.1 | CP011968_1_1844 or CP011968_1_2867 or CP011968_1_2907 or CP011968_1_447 | -
rxn00171_c0: acetaldehyde:NAD+ oxidoreductase (CoA-acetylating) | NAD + CoA + Acetaldehyde <-> H+ + NADH + Acetyl-CoA | cytosol | 1.2.1.10 | CP011968_1_2867 or CP011968_1_447 | -
rxn05938_c0: pyruvate ferredoxin oxidoreductase | H+ + CO2 + Acetyl-CoA + 2 Reducedferredoxin <-> Pyruvate + CoA + 2 Oxidizedferredoxin | cytosol | 1.2.7.1 | - | -
rxn10951_c0: PDH2 | 2 H+ + Pyruvate + FMN + CoA -> CO2 + Acetyl-CoA + FMNH2 | cytosol | 1.2.7.1 | - | -
rxn05940_c0: 2-oxobutanoate:ferredoxin 2-oxidoreductase (CoA-propionylating) | CoA + 2-Oxobutyrate + 2 Oxidizedferredoxin -> H+ + CO2 + Propionyl-CoA + 2 Reducedferredoxin | cytosol | 1.2.7.1 | (CP011968_1_125 or CP011968_1_2145 or CP011968_1_2384) and CP011968_1_126 | -
rxn00763_c0: Glycerol:NAD+ oxidoreductase | NAD + Glycerol <-> H+ + NADH + D-Glyceraldehyde | cytosol | 1.1.1.1 | CP011968_1_1844 or CP011968_1_2867 or CP011968_1_2907 or CP011968_1_447 | -
rxn00869_c0: butanal:NAD+ oxidoreductase (CoA-acylating) | NAD + CoA + Butanal <-> H+ + NADH + Butyryl-CoA | cytosol | 1.2.1.57 | CP011968_1_2867 or CP011968_1_447 | -
rxn01530_c0: Retinol:NAD+ oxidoreductase | NAD + Retinol <-> H+ + NADH + Retinal | cytosol | 1.1.1.1 | CP011968_1_1844 or CP011968_1_2867 or CP011968_1_2907 or CP011968_1_447 | -
rxn01608_c0: (R)-Mevalonate:NAD+ oxidoreductase | NADH + Mevaldate -> NAD + Mevalonic acid | cytosol | 1.1.1.1 | CP011968_1_1844 or CP011968_1_2867 or CP011968_1_2907 or CP011968_1_447 | -
rxn01710_c0: Propane-1,3-diol:NAD+ 1-oxidoreductase | H+ + NADH + Propanal <-> NAD + Optal | cytosol | 1.1.1.1 | CP011968_1_1844 or CP011968_1_2867 or CP011968_1_2907 or CP011968_1_447 | -
rxn01902_c0: Phenylethylalcohol:NAD+ oxidoreductase | NAD + 2-phenylethanol <-> H+ + NADH + alpha-Tolualdehyde | cytosol | 1.1.1.1 | CP011968_1_1844 or CP011968_1_2867 or CP011968_1_2907 or CP011968_1_447 | -
rxn02996_c0: 4-Hydroxyphenylethanol:NAD+ oxidoreductase | NAD + Tyrosol <-> H+ + NADH + 4-Hydroxyphenylacetaldehyde | cytosol | 1.1.1.1 | CP011968_1_1844 or CP011968_1_2867 or CP011968_1_2907 or CP011968_1_447 | -
rxn03282_c0: rxn03282 | NAD + 5beta-Cholestane-3alpha,7alpha,26-triol <-> H+ + NADH + 3alpha,7alpha-Dihydroxy-5beta-cholestan-26-al | cytosol | 1.1.1.1 | CP011968_1_1844 or CP011968_1_2867 or CP011968_1_2907 or CP011968_1_447 | -
rxn03333_c0: 3,4-Dihydroxyphenylethyleneglycol:NAD+ oxidoreductase | NAD + 3,4-Dihydroxyphenylethyleneglycol <-> H+ + NADH + 3,4-Dihydroxymandelaldehyde | cytosol | 1.1.1.1 | CP011968_1_1844 or CP011968_1_2867 or CP011968_1_2907 or CP011968_1_447 | -
rxn03955_c0: 3-Methylbutanol:NAD(P) oxidoreductase | NAD + Isoamyl alcohol <-> H+ + NADH + 3-Methylbutanal | cytosol | 1.1.1.1 | CP011968_1_1844 or CP011968_1_2867 or CP011968_1_2907 or CP011968_1_447 | -
rxn04726_c0: 1-hydroxymethylnaphthalene:NAD+ oxidoreductase | NAD + 1-Naphthalenemethanol <-> H+ + NADH + 1-Naphthaldehyde | cytosol | 1.1.1.1 | CP011968_1_1844 or CP011968_1_2867 or CP011968_1_2907 or CP011968_1_447 | -
rxn04736_c0: (2-naphthyl)methanol:NAD+ oxidoreductase | NAD + (2-Naphthyl)methanol <-> H+ + NADH + 2-Naphthaldehyde | cytosol | 1.1.1.1 | CP011968_1_1844 or CP011968_1_2867 or CP011968_1_2907 or CP011968_1_447 | -
rxn04908_c0: Trichloroethanol:NAD+ oxidoreductase | H+ + NADH + Chloral hydrate -> H2O + NAD + Trichloroethanol | cytosol | 1.1.1.1 | CP011968_1_1844 or CP011968_1_2867 or CP011968_1_2907 or CP011968_1_447 | -
rxn11809_c0: alcophosphamide:NAD+ oxidoreductase | H+ + NADH + Aldophosphamide <-> NAD + Alcophosphamide | cytosol | 1.1.1.1 | CP011968_1_1844 or CP011968_1_2867 or CP011968_1_2907 or CP011968_1_447 | -
rxn11834_c0: 2-phenyl-1,3-propanediol monocarbamate:NAD+ oxidoreductase | NAD + 2-Phenyl-1,3-propanediol monocarbamate <-> H+ + NADH + 3-Carbamoyl-2-phenylpropionaldehyde | cytosol | 1.1.1.1 | CP011968_1_1844 or CP011968_1_2867 or CP011968_1_2907 or CP011968_1_447 | -
rxn11838_c0: 4-hydroxy-5-phenyltetrahydro-1,3-oxazin-2-one:NAD+ oxidoreductase | NAD + 4-Hydroxy-5-phenyltetrahydro-1,3-oxazin-2-one <-> H+ + NADH + 5-Phenyl-1,3-oxazinane-2,4-dione | cytosol | 1.1.1.1 | CP011968_1_1844 or CP011968_1_2867 or CP011968_1_2907 or CP011968_1_447 | -
rxn14054_c0: trans-3-Chloro-2-propene-1-ol:NAD+ oxidoreductase | NAD + trans-3-Chloro-2-propene-1-ol <-> H+ + NADH + 3-Chloroallyl aldehyde | cytosol | 1.1.1.1 | CP011968_1_1844 or CP011968_1_2867 or CP011968_1_2907 or CP011968_1_447 | -
rxn14089_c0: cis-3-Chloro-2-propene-1-ol:NAD+ oxidoreductase | NAD + cis-3-Chloro-2-propene-1-ol <-> H+ + NADH + cis-3-Chloroallyl aldehyde | cytosol | 1.1.1.1 | CP011968_1_1844 or CP011968_1_2867 or CP011968_1_2907 or CP011968_1_447 | -

Genes: CP011968_1_2867, CP011968_1_447, CP011968_1_1844, CP011968_1_2907, CP011968_1_125, CP011968_1_2145, CP011968_1_2384, CP011968_1_126